Shewanella_sediminis_HAW-EB3_SEED_model (yw595/SEED): TCA Cycle
Organism: Shewanella sediminis
16 reactions and 21 genes.

- NAD + L-Malate <=> NADH + Oxaloacetate + H+ in the cytosol. (S)-malate:NAD+ oxidoreductase (EC 1.1.1.299, 1.1.1.37), encoded by peg.844.
- H2O + Acetyl-CoA + Oxaloacetate => CoA + H+ + Citrate in the cytosol. Citrate oxaloacetate-lyase ((pro-3S)-CH2COO- -> acetyl-CoA) (EC 2.3.3.3), encoded by peg.2486.
- Citrate <=> Isocitrate in the cytosol. citrate hydro-lyase (EC 4.2.1.3), encoded by peg.389.
- NADP + Isocitrate <=> NADPH + H+ + Oxalosuccinate in the cytosol. Isocitrate:NADP+ oxidoreductase (decarboxylating) (EC 1.1.1.42), encoded by peg.1658.
- H+ + Oxalosuccinate => CO2 + 2-Oxoglutarate in the cytosol. Oxalosuccinate:NADP+ oxidoreductase (decarboxylating) (EC 1.1.1.42), encoded by peg.1658.
- CO2 + H+ + Succinyl-CoA + Reducedferredoxin <=> CoA + 2-Oxoglutarate + Oxidizedferredoxin in the cytosol. 2-oxoglutarate synthase (rev) (EC 1.2.7.3), encoded by peg.940 and peg.941.
- 2-Oxoglutarate + TPP + H+ => CO2 + 3-Carboxy-1-hydroxypropyl-ThPP in the cytosol. 2-Oxoglutarate:Thiamin diphosphate 2-oxidoreductase(decarboxylating (EC 1.2.4.2), encoded by peg.2483.
- Lipoamide + 3-Carboxy-1-hydroxypropyl-ThPP <=> TPP + S-Succinyldihydrolipoamide in the cytosol. 3-Carboxy-1-hydroxypropyl-ThPP:lipoamde (EC 1.2.4.2), encoded by peg.2483.
- Succinyl-CoA + Dihydrolipoamide <=> CoA + S-Succinyldihydrolipoamide in the cytosol. succinyl-CoA:enzyme N6-(dihydrolipoyl)lysine S-succinyltransferase (EC 2.3.1.61), encoded by peg.2482.
- NAD + Isocitrate => NADH + CO2 + 2-Oxoglutarate in the cytosol. Isocitrate:NAD+ oxidoreductase (decarboxylating) (EC 1.1.1.41), encoded by peg.2933.
- Isocitrate <=> H2O + cis-Aconitate in the cytosol. isocitrate hydro-lyase (EC 4.2.1.3), encoded by peg.389.
- Citrate <=> H2O + cis-Aconitate in the cytosol. citrate hydro-lyase (EC 4.2.1.3), encoded by peg.389.
- L-Malate <=> H2O + Fumarate in the cytosol. (S)-Malate hydro-lyase (EC 4.2.1.2), encoded by (peg.2094) or (peg.627).
- FAD + Succinate <=> Fumarate + FADH2 in the cytosol. Succinate:(acceptor) oxidoreductase (EC 1.3.99.1), encoded by (peg.2484 and peg.2485 and peg.4049 and peg.4050) or (peg.3668 and peg.3669) or (peg.619).
- ATP + CoA + Succinate <=> ADP + Phosphate + Succinyl-CoA in the cytosol. Succinate:CoA ligase (ADP-forming) (EC 6.2.1.5), encoded by peg.2480 and peg.2481.
- NAD + Dihydrolipoamide <=> NADH + H+ + Lipoamide in the cytosol. Dihydrolipoamide:NAD+ oxidoreductase (EC 1.8.1.4), encoded by peg.384.

Genes: peg.1658, peg.389, peg.844, peg.2933, peg.2094, peg.627, peg.2486, peg.2480, peg.2481, peg.940, peg.941, peg.384, peg.2484, peg.2485, peg.4049, peg.4050, peg.3668, peg.3669, peg.619, peg.2482, peg.2483